Cholesterol metabolism in Bacillus atrophaeus 1013 1
Subsystem of AGORA2 Bacillus atrophaeus 1013 1, a genome-scale metabolic model of Bacillus atrophaeus 1013 1, version 2.01. It holds 5 reactions and 10 genes.

1. Dimethylallyltranstransferase, EC 2.5.1.1
   Dimethylallyl diphosphate + Isopentenyl diphosphate => Geranyl diphosphate + Diphosphate  (cytosol)
   Genes: BATR131_RS09250 and unknown genes
   Rhea 22411; KEGG R01658; MetaNetX MNXR97512

2. Geranyltranstransferase, EC 2.5.1.10
   Geranyl diphosphate + Isopentenyl diphosphate => Farnesyl diphosphate + Diphosphate  (cytosol)
   Genes: unknown genes and BATR131_RS09250) or BATR131_RS09250
   Rhea 19364; KEGG R02003; MetaNetX MNXR99634

3. Farnesyltranstransferase, EC 2.5.1.29
   Farnesyl diphosphate + Isopentenyl diphosphate => 2-trans,6-trans,10-trans-geranylgeranyl diphosphate(3-) + Diphosphate  (cytosol)
   Genes: (BATR131_RS10420 or WP_004429757.1) or BATR131_RS10410 or (WP_003327661.1 or BATR131_RS03250)
   MetaNetX MNXR55435

4. Farnesyltranstransferase (Trans, Trans, Cis-Geranylgeranyl Diphosphate-Generating), EC 2.5.1.-
   Farnesyl diphosphate + Isopentenyl diphosphate => Diphosphate + trans,trans,cis-Geranylgeranyl diphosphate  (cytosol)
   Genes: BATR131_RS06145
   MetaNetX MNXR99666

5. Squalene epoxidase (nad[c])
   proton + Nicotinamide adenine dinucleotide - reduced + O2 + squalene => (S)-2,3-epoxysqualene + Water + Nicotinamide adenine dinucleotide  (cytosol)
   Genes: WP_003325798.1 or WP_003325790.1 or WP_004429530.1
   MetaNetX MNXR4898

Genes: BATR131_RS09250, BATR131_RS10420, WP_004429757.1, BATR131_RS10410, WP_003327661.1, BATR131_RS03250, BATR131_RS06145, WP_003325798.1, WP_003325790.1, WP_004429530.1